A KEGG organism pathway
Organism: Trichormus variabilis (Prokaryotes > Bacteria > Cyanobacteriota > Trichormus) (part 4 of 7)
Genes are placed on KEGG's reference pathway by orthology. The organism may not use every step.

## Reaction sequence 53 (genes listed for only part of it)
Step 4: 5-Amino-6-(5'-phospho-D-ribitylamino)uracil <=> 5-Amino-6-(1-D-ribitylamino)uracil. Reaction R07280. No gene is listed for this step.
Step 5: New starting compound: D-Ribulose 5-phosphate <=> L-3,4-Dihydroxybutan-2-one 4-phosphate. D-Ribulose 5-phosphate <=> L-3,4-Dihydroxybutan-2-one 4-phosphate + Formate (R07281, EC 4.1.99.12). Catalysed by 3,4-dihydroxy 2-butanone 4-phosphate synthase / GTP cyclohydrolase II: Ava_3515.
Step 6: 5-Amino-6-(1-D-ribitylamino)uracil + L-3,4-Dihydroxybutan-2-one 4-phosphate <=> 6,7-Dimethyl-8-(D-ribityl)lumazine. 5-Amino-6-(1-D-ribitylamino)uracil + L-3,4-Dihydroxybutan-2-one 4-phosphate <=> 6,7-Dimethyl-8-(D-ribityl)lumazine + 2 H2O + Orthophosphate (R04457, EC 2.5.1.78). Catalysed by 6,7-dimethyl-8-ribityllumazine synthase: Ava_1704.
Step 7: 6,7-Dimethyl-8-(D-ribityl)lumazine <=> Riboflavin. 2 6,7-Dimethyl-8-(D-ribityl)lumazine <=> Riboflavin + 5-Amino-6-(1-D-ribitylamino)uracil (R00066, EC 2.5.1.9). Catalysed by riboflavin synthase: Ava_1416.
Step 8: Riboflavin <=> FMN. ATP + Riboflavin <=> ADP + FMN (R00549, EC 2.7.1.26). Catalysed by riboflavin kinase / FMN adenylyltransferase: Ava_2118.
Step 9: FMN <=> FAD. ATP + FMN <=> Diphosphate + FAD (R00161, EC 2.7.7.2). Catalysed by riboflavin kinase / FMN adenylyltransferase: Ava_2118.

## Reaction sequence 54 (genes listed for only part of it)
Step 1: Cob(II)yrinate a,c diamide <=> Adenosyl cobyrinate a,c diamide. 2 ATP + 2 Cob(II)yrinate a,c diamide + [Reduced NADPH---hemoprotein reductase] <=> 2 Triphosphate + 2 Adenosyl cobyrinate a,c diamide + [Oxidized NADPH---hemoprotein reductase] (R12184, EC 2.5.1.17). Catalysed by cob(I)alamin adenosyltransferase: Ava_2669; cob(I)alamin adenosyltransferase: Ava_0207, Ava_1898.
Step 2: Adenosyl cobyrinate a,c diamide <=> Adenosyl cobyrinate hexaamide. Adenosyl cobyrinate a,c diamide + 4 L-Glutamine + 4 ATP + 4 H2O <=> Adenosyl cobyrinate hexaamide + 4 L-Glutamate + 4 Orthophosphate + 4 ADP (R05225, EC 6.3.5.10). Catalysed by adenosylcobyric acid synthase: Ava_0196.
Step 3: Adenosyl cobyrinate hexaamide <=> Adenosyl cobinamide. ATP + Adenosyl cobyrinate hexaamide + (R)-1-Aminopropan-2-ol <=> ADP + Orthophosphate + Adenosyl cobinamide (R07302, EC 6.3.1.10). Catalysed by adenosylcobinamide-phosphate synthase: Ava_3127.
Step 4: Adenosyl cobinamide <=> Adenosyl cobinamide phosphate. Adenosyl cobinamide + ATP <=> Adenosyl cobinamide phosphate + ADP (R05221, EC 2.7.1.156). Catalysed by adenosylcobinamide kinase / adenosylcobinamide-phosphate guanylyltransferase: Ava_3872. Alternatively: Adenosyl cobinamide + GTP <=> Adenosyl cobinamide phosphate + GDP (R06558, EC 2.7.1.156). Catalysed by adenosylcobinamide kinase / adenosylcobinamide-phosphate guanylyltransferase: Ava_3872.
Alternative to steps 3-4: Adenosyl cobyrinate hexaamide <=> Adenosyl cobinamide phosphate. Adenosyl cobyrinate hexaamide + D-1-Aminopropan-2-ol O-phosphate + ATP <=> Adenosyl cobinamide phosphate + ADP + Orthophosphate (R06529, EC 6.3.1.10). Catalysed by adenosylcobinamide-phosphate synthase: Ava_3127.
Step 5: Adenosyl cobinamide phosphate <=> Adenosine-GDP-cobinamide. Adenosyl cobinamide phosphate + GTP <=> Adenosine-GDP-cobinamide + Diphosphate (R05222, EC 2.7.7.62). Catalysed by adenosylcobinamide kinase / adenosylcobinamide-phosphate guanylyltransferase: Ava_3872.
Step 6: New starting compound: Dimethylbenzimidazole <=> N1-(5-Phospho-alpha-D-ribosyl)-5,6-dimethylbenzimidazole. Reaction R04148. No gene is listed for this step.
Step 7: N1-(5-Phospho-alpha-D-ribosyl)-5,6-dimethylbenzimidazole <=> alpha-Ribazole. Reaction R04594. No gene is listed for this step.
Step 8: Adenosine-GDP-cobinamide + alpha-Ribazole <=> Cobamide coenzyme. Cobamide coenzyme + GMP <=> Adenosine-GDP-cobinamide + alpha-Ribazole (R05223, EC 2.7.8.26). Catalysed by adenosylcobinamide-GDP ribazoletransferase: Ava_2824.

## Reaction sequence 55 (genes listed for only part of it)
Step 1: Malonyl-[acyl-carrier protein] <=> Malonyl-[acp] methyl ester. Reaction R09543. No gene is listed for this step.
Step 2: Malonyl-[acp] methyl ester <=> 3-Ketoglutaryl-[acp] methyl ester. Malonyl-[acp] methyl ester + Malonyl-[acyl-carrier protein] <=> 3-Ketoglutaryl-[acp] methyl ester + CO2 + Acyl-carrier protein (R10115, EC 2.3.1.179). Catalysed by 3-oxoacyl-[acyl-carrier-protein] synthase II: Ava_1238, Ava_3646.
Step 3: 3-Ketoglutaryl-[acp] methyl ester <=> 3-Hydroxyglutaryl-[acp] methyl ester. 3-Ketoglutaryl-[acp] methyl ester + NADPH + H+ <=> 3-Hydroxyglutaryl-[acp] methyl ester + NADP+ (R10116, EC 1.1.1.100). Catalysed by 3-oxoacyl-[acyl-carrier protein] reductase: Ava_0311, Ava_3459, Ava_3764.
Step 4: 3-Hydroxyglutaryl-[acp] methyl ester <=> Enoylglutaryl-[acp] methyl ester. 3-Hydroxyglutaryl-[acp] methyl ester <=> Enoylglutaryl-[acp] methyl ester + H2O (R10117, EC 4.2.1.59). Catalysed by 3-hydroxyacyl-[acyl-carrier-protein] dehydratase: Ava_0096.
Step 5: Enoylglutaryl-[acp] methyl ester <=> Glutaryl-[acp] methyl ester. Enoylglutaryl-[acp] methyl ester + NADPH + H+ <=> Glutaryl-[acp] methyl ester + NADP+ (R10118, EC 1.3.1.10). Catalysed by enoyl-[acyl-carrier protein] reductase I: Ava_3284.
Step 6: Glutaryl-[acp] methyl ester <=> 3-Ketopimeloyl-[acp] methyl ester. Glutaryl-[acp] methyl ester + Malonyl-[acyl-carrier protein] <=> 3-Ketopimeloyl-[acp] methyl ester + CO2 + Acyl-carrier protein (R10119, EC 2.3.1.179). Catalysed by 3-oxoacyl-[acyl-carrier-protein] synthase II: Ava_1238, Ava_3646.
Step 7: 3-Ketopimeloyl-[acp] methyl ester <=> 3-Hydroxypimeloyl-[acp] methyl ester. 3-Ketopimeloyl-[acp] methyl ester + NADPH + H+ <=> 3-Hydroxypimeloyl-[acp] methyl ester + NADP+ (R10120, EC 1.1.1.100). Catalysed by 3-oxoacyl-[acyl-carrier protein] reductase: Ava_0311, Ava_3459, Ava_3764.
Step 8: 3-Hydroxypimeloyl-[acp] methyl ester <=> Enoylpimeloyl-[acp] methyl ester. 3-Hydroxypimeloyl-[acp] methyl ester <=> Enoylpimeloyl-[acp] methyl ester + H2O (R10121, EC 4.2.1.59). Catalysed by 3-hydroxyacyl-[acyl-carrier-protein] dehydratase: Ava_0096.
Step 9: Enoylpimeloyl-[acp] methyl ester <=> Pimeloyl-[acyl-carrier protein] methyl ester. Enoylpimeloyl-[acp] methyl ester + NADPH + H+ <=> Pimeloyl-[acyl-carrier protein] methyl ester + NADP+ (R10122, EC 1.3.1.10). Catalysed by enoyl-[acyl-carrier protein] reductase I: Ava_3284.
Step 10: Pimeloyl-[acyl-carrier protein] methyl ester <=> Pimeloyl-[acyl-carrier protein]. Reaction R09725. No gene is listed for this step.

## Reaction sequence 56
Step 1: L-Glutamine <=> Carbamoyl phosphate. Reaction R00575 (Ava_1893, Ava_4410), as in step 2 of reaction sequence 18.
Step 2: Carbamoyl phosphate <=> N-Carbamoyl-L-aspartate. Carbamoyl phosphate + L-Aspartate <=> Orthophosphate + N-Carbamoyl-L-aspartate (R01397, EC 2.1.3.2). Catalysed by aspartate carbamoyltransferase catalytic subunit: Ava_1174.
Step 3: N-Carbamoyl-L-aspartate <=> (S)-Dihydroorotate. (S)-Dihydroorotate + H2O <=> N-Carbamoyl-L-aspartate (R01993, EC 3.5.2.3). Catalysed by dihydroorotase: Ava_0120, Ava_3650.
Step 4: (S)-Dihydroorotate <=> Orotate. (S)-Dihydroorotate + Fumarate <=> Orotate + Succinate (R01867, EC 1.3.98.1). Catalysed by dihydroorotate dehydrogenase (fumarate): Ava_3045. Alternatively: (S)-Dihydroorotate + Quinone <=> Orotate + Hydroquinone (R01868, EC 1.3.5.2). Catalysed by dihydroorotate dehydrogenase: Ava_1222.
Step 5: Orotate + 5-Phospho-alpha-D-ribose 1-diphosphate <=> Orotidine 5'-phosphate. Orotidine 5'-phosphate + Diphosphate <=> Orotate + 5-Phospho-alpha-D-ribose 1-diphosphate (R01870, EC 2.4.2.10). Catalysed by orotate phosphoribosyltransferase: Ava_2358; uridine monophosphate synthetase: Ava_0957.
Step 6: Orotidine 5'-phosphate <=> UMP. Orotidine 5'-phosphate <=> UMP + CO2 (R00965, EC 4.1.1.23). Catalysed by orotidine-5'-phosphate decarboxylase: Ava_0924; uridine monophosphate synthetase: Ava_0957.

## Reaction sequence 57 (genes listed for only part of it)
Step 1: L-Aspartate <=> 4-Phospho-L-aspartate. Reaction R00480 (Ava_3642), as in step 1 of reaction sequence 11.
Step 2: 4-Phospho-L-aspartate <=> L-Aspartate 4-semialdehyde. Reaction R02291 (Ava_3606), as in step 2 of reaction sequence 11.
Step 3: L-Aspartate 4-semialdehyde <=> L-Homoserine. Reaction R01773 (Ava_0783), as in step 3 of reaction sequence 16. Alternatively: Reaction R01775 (Ava_0783), as in step 3 of reaction sequence 16.
Step 4: L-Homoserine <=> O-Succinyl-L-homoserine. Succinyl-CoA + L-Homoserine <=> CoA + O-Succinyl-L-homoserine (R01777, EC 2.3.1.46). Catalysed by homoserine O-acetyltransferase/O-succinyltransferase: Ava_4076.
Step 5: O-Succinyl-L-homoserine <=> L-Cystathionine. Reaction R03260. No gene is listed for this step.
Step 6: From the product of step 3: L-Homoserine <=> O-Phospho-L-homoserine. Reaction R01771 (Ava_2794), as in step 4 of reaction sequence 16.
Step 7: O-Phospho-L-homoserine <=> L-Cystathionine. Reaction R13363. No gene is listed for this step.
Step 8: L-Cystathionine <=> L-Homocysteine. Reaction R01286. No gene is listed for this step.
Step 9: L-Homocysteine <=> L-Methionine. 5-Methyltetrahydrofolate + L-Homocysteine <=> Tetrahydrofolate + L-Methionine (R00946, EC 2.1.1.13). Catalysed by 5-methyltetrahydrofolate--homocysteine methyltransferase: Ava_3052.

## Reaction sequence 58 (genes listed for only part of it)
Step 1: Phosphoenolpyruvate + D-Erythrose 4-phosphate <=> 2-Dehydro-3-deoxy-D-arabino-heptonate 7-phosphate. Phosphoenolpyruvate + D-Erythrose 4-phosphate + H2O <=> 2-Dehydro-3-deoxy-D-arabino-heptonate 7-phosphate + Orthophosphate (R01826, EC 2.5.1.54). Catalysed by 3-deoxy-7-phosphoheptulonate synthase: Ava_0334; 3-deoxy-7-phosphoheptulonate synthase: Ava_0861, Ava_3980, Ava_4649.
Step 2: 2-Dehydro-3-deoxy-D-arabino-heptonate 7-phosphate <=> 3-Dehydroquinate. 2-Dehydro-3-deoxy-D-arabino-heptonate 7-phosphate <=> 3-Dehydroquinate + Orthophosphate (R03083, EC 4.2.3.4). Catalysed by 3-dehydroquinate synthase: Ava_4386.
Step 3: 3-Dehydroquinate <=> 3-Dehydroshikimate. 3-Dehydroquinate <=> 3-Dehydroshikimate + H2O (R03084, EC 4.2.1.10). Catalysed by 3-dehydroquinate dehydratase II: Ava_0032.
Step 4: 3-Dehydroshikimate <=> Shikimate. Reaction R02413. No gene is listed for this step.
Step 5: Shikimate <=> Shikimate 3-phosphate. ATP + Shikimate <=> ADP + Shikimate 3-phosphate (R02412, EC 2.7.1.71). Catalysed by shikimate kinase: Ava_0553.
Step 6: Shikimate 3-phosphate <=> 5-O-(1-Carboxyvinyl)-3-phosphoshikimate. Phosphoenolpyruvate + Shikimate 3-phosphate <=> Orthophosphate + 5-O-(1-Carboxyvinyl)-3-phosphoshikimate (R03460, EC 2.5.1.19). Catalysed by 3-phosphoshikimate 1-carboxyvinyltransferase: Ava_2259.
Step 7: 5-O-(1-Carboxyvinyl)-3-phosphoshikimate <=> Chorismate. 5-O-(1-Carboxyvinyl)-3-phosphoshikimate <=> Chorismate + Orthophosphate (R01714, EC 4.2.3.5). Catalysed by chorismate synthase: Ava_0589.

## Reaction sequence 59 (genes listed for only part of it)
Step 1: Oxaloacetate + Propanoyl-CoA <=> 2-Methylcitrate. 2-Methylcitrate + CoA <=> Propanoyl-CoA + Oxaloacetate + H2O (R00931, EC 2.3.3.5). Catalysed by 2-methylcitrate synthase: Ava_2713.
Step 2: 2-Methylcitrate <=> 2-Methyl-trans-aconitate. Reaction R11263. No gene is listed for this step.
Step 3: 2-Methyl-trans-aconitate <=> (Z)-But-2-ene-1,2,3-tricarboxylate. Reaction R11264. No gene is listed for this step.
Step 4: (Z)-But-2-ene-1,2,3-tricarboxylate <=> (2S,3R)-3-Hydroxybutane-1,2,3-tricarboxylate. (2S,3R)-3-Hydroxybutane-1,2,3-tricarboxylate <=> (Z)-But-2-ene-1,2,3-tricarboxylate + H2O (R04425, EC 4.2.1.99). Catalysed by aconitate hydratase 2 / 2-methylisocitrate dehydratase: Ava_0569.
Step 5: (2S,3R)-3-Hydroxybutane-1,2,3-tricarboxylate <=> Succinate. (2S,3R)-3-Hydroxybutane-1,2,3-tricarboxylate <=> Pyruvate + Succinate (R00409, EC 4.1.3.30). Catalysed by methylisocitrate lyase: Ava_4757.
Step 6: Succinate <=> Fumarate. Reaction R02164 (Ava_0936, Ava_0523, Ava_3648), as in step 8 of reaction sequence 46.
Step 7: Fumarate <=> (S)-Malate. Reaction R01082 (Ava_3556), as in step 9 of reaction sequence 46.
Step 8: (S)-Malate <=> Oxaloacetate. Reaction R00342 (Ava_1273), as in step 2 of reaction sequence 43.

## Reaction sequence 60 (genes listed for only part of it)
Step 1: Sulfur-carrier protein <=> Adenylyl-[sulfur-carrier protein]. Reaction R07459. No gene is listed for this step.
Step 2: Adenylyl-[sulfur-carrier protein] <=> Thiocarboxy-[sulfur-carrier protein]. Reaction R07461. No gene is listed for this step.
Step 3: New starting compound: L-Tyrosine <=> Iminoglycine. Reaction R10246. No gene is listed for this step.
Step 4: 1-Deoxy-D-xylulose 5-phosphate + Iminoglycine + Thiocarboxy-[sulfur-carrier protein] <=> 2-[(2R,5Z)-2-Carboxy-4-methylthiazol-5(2H)-ylidene]ethyl phosphate. 1-Deoxy-D-xylulose 5-phosphate + Iminoglycine + Thiocarboxy-[sulfur-carrier protein] <=> 2-[(2R,5Z)-2-Carboxy-4-methylthiazol-5(2H)-ylidene]ethyl phosphate + Sulfur-carrier protein + 2 H2O (R10247, EC 2.8.1.10). Catalysed by thiazole synthase: Ava_3219.
Step 5: 2-[(2R,5Z)-2-Carboxy-4-methylthiazol-5(2H)-ylidene]ethyl phosphate <=> 2-(2-Carboxy-4-methylthiazol-5-yl)ethyl phosphate. Reaction R09977. No gene is listed for this step.
Step 6: New starting compound: Aminoimidazole ribotide <=> 4-Amino-2-methyl-5-(phosphooxymethyl)pyrimidine. Aminoimidazole ribotide + S-Adenosyl-L-methionine <=> 4-Amino-2-methyl-5-(phosphooxymethyl)pyrimidine + 5'-Deoxyadenosine + L-Methionine + Formate + CO (R03472, EC 4.1.99.17). Catalysed by phosphomethylpyrimidine synthase: Ava_0357.
Step 7: 4-Amino-2-methyl-5-(phosphooxymethyl)pyrimidine <=> 4-Amino-5-hydroxymethyl-2-methylpyrimidine diphosphate. ATP + 4-Amino-2-methyl-5-(phosphooxymethyl)pyrimidine <=> ADP + 4-Amino-5-hydroxymethyl-2-methylpyrimidine diphosphate (R04509, EC 2.7.4.7). Catalysed by hydroxymethylpyrimidine/phosphomethylpyrimidine kinase: Ava_3519.
Step 8: 4-Amino-5-hydroxymethyl-2-methylpyrimidine diphosphate + 2-(2-Carboxy-4-methylthiazol-5-yl)ethyl phosphate <=> Thiamin monophosphate. 4-Amino-5-hydroxymethyl-2-methylpyrimidine diphosphate + 2-(2-Carboxy-4-methylthiazol-5-yl)ethyl phosphate <=> Thiamin monophosphate + Diphosphate + CO2 (R10712, EC 2.5.1.3). Catalysed by thiamine-phosphate pyrophosphorylase: Ava_5047.
Step 9: Thiamin monophosphate <=> Thiamin diphosphate. ATP + Thiamin monophosphate <=> ADP + Thiamin diphosphate (R00617, EC 2.7.4.16). Catalysed by thiamine-monophosphate kinase: Ava_2317.

## Reaction sequence 61 (genes listed for only part of it)
Step 1: D-Glucose 1-phosphate <=> ADP-glucose. Reaction R00948 (Ava_2020), as in step 3 of reaction sequence 33.
Step 2: ADP-glucose <=> Amylose. Reaction R02421 (Ava_2631, Ava_4775), as in step 4 of reaction sequence 33.
Step 3: Amylose <=> Starch. Reaction R02110 (Ava_4479, Ava_4616, Ava_0382), as in step 5 of reaction sequence 33.
Step 4: Starch <=> Maltodextrin. Reaction R11261. No gene is listed for this step.
Step 5: Maltodextrin <=> 1-alpha-D-[(1->4)-alpha-D-Glucosyl](n-1)-alpha-D-glucopyranoside (R01824, EC 5.4.99.15). Catalysed by (1->4)-alpha-D-glucan 1-alpha-D-glucosylmutase: Ava_1427.
Step 6: 1-alpha-D-[(1->4)-alpha-D-Glucosyl](n-1)-alpha-D-glucopyranoside <=> alpha,alpha-Trehalose. 1-alpha-D-[(1->4)-alpha-D-Glucosyl](n-1)-alpha-D-glucopyranoside + H2O <=> alpha,alpha-Trehalose + Maltodextrin (R11256, EC 3.2.1.141). Catalysed by maltooligosyltrehalose trehalohydrolase: Ava_1428.

## Reaction sequence 62 (genes listed for only part of it)
Step 1: ADP <=> dADP. Reaction R02017. No gene is listed for this step.
Step 2: dADP <=> dATP. ATP + dADP <=> ADP + dATP (R01137, EC 2.7.4.6). Catalysed by nucleoside-diphosphate kinase: Ava_3424.
Step 3: New starting compound: GDP <=> dGDP. Reaction R02019. No gene is listed for this step.
Step 4: dGDP <=> dGTP. ATP + dGDP <=> ADP + dGTP (R01857, EC 2.7.4.6). Catalysed by nucleoside-diphosphate kinase: Ava_3424.
Step 5: New starting compound: CDP <=> dCDP. Reaction R02024. No gene is listed for this step.
Step 6: dCDP <=> dCTP. ATP + dCDP <=> ADP + dCTP (R02326, EC 2.7.4.6). Catalysed by nucleoside-diphosphate kinase: Ava_3424.
Step 7: New starting compound: UDP <=> dUDP. Reaction R02018. No gene is listed for this step.
Step 8: dUDP <=> dUTP. ATP + dUDP <=> ADP + dUTP (R02331, EC 2.7.4.6). Catalysed by nucleoside-diphosphate kinase: Ava_3424.

## Reaction sequence 63 (genes listed for only part of it)
Step 1: L-Valine <=> 3-Methyl-2-oxobutanoic acid. Reaction R01214. No gene is listed for this step.
Step 2: 3-Methyl-2-oxobutanoic acid <=> 2-Dehydropantoate. 5,10-Methylenetetrahydrofolate + 3-Methyl-2-oxobutanoic acid + H2O <=> Tetrahydrofolate + 2-Dehydropantoate (R01226, EC 2.1.2.11). Catalysed by 3-methyl-2-oxobutanoate hydroxymethyltransferase: Ava_3909.
Step 3: 2-Dehydropantoate <=> (R)-Pantoate. (R)-Pantoate + NADP+ <=> 2-Dehydropantoate + NADPH + H+ (R02472, EC 1.1.1.169). Catalysed by 2-dehydropantoate 2-reductase: Ava_2981.
Step 4: New starting compound: L-Aspartate <=> beta-Alanine. L-Aspartate <=> beta-Alanine + CO2 (R00489, EC 4.1.1.11). Catalysed by aspartate 1-decarboxylase: Ava_3547.
Step 5: (R)-Pantoate + beta-Alanine <=> Pantothenate. ATP + (R)-Pantoate + beta-Alanine <=> AMP + Diphosphate + Pantothenate (R02473, EC 6.3.2.1). Catalysed by pantoate ligase / CMP/dCMP kinase: Ava_0964.

## Reaction sequence 64 (genes listed for only part of it)
Step 1: UDP <=> dUDP. Reaction R02018. No gene is listed for this step.
Step 2: dUDP <=> dUTP. Reaction R02331 (Ava_3424), as in step 8 of reaction sequence 62.
Step 3: dUTP <=> dUMP. Reaction R02100. No gene is listed for this step.
Step 4: dUMP <=> dTMP. 5,10-Methylenetetrahydrofolate + dUMP + NADPH + H+ <=> Tetrahydrofolate + dTMP + NADP+ (R06613, EC 2.1.1.148). Catalysed by thymidylate synthase (FAD): Ava_2917.
Step 5: dTMP <=> dTDP. ATP + dTMP <=> ADP + dTDP (R02094, EC 2.7.4.9). Catalysed by dTMP kinase: Ava_1962.
Step 6: dTDP <=> dTTP. ATP + dTDP <=> ADP + dTTP (R02093, EC 2.7.4.6). Catalysed by nucleoside-diphosphate kinase: Ava_3424.

## Reaction sequence 65
Step 1: L-Ornithine <=> L-Glutamate 5-semialdehyde. L-Ornithine + 2-Oxoglutarate <=> L-Glutamate 5-semialdehyde + L-Glutamate (R00667, EC 2.6.1.13). Catalysed by ornithine--oxo-acid transaminase: Ava_B0165.
Step 2: L-Glutamate 5-semialdehyde <=> (S)-1-Pyrroline-5-carboxylate. L-Glutamate 5-semialdehyde <=> (S)-1-Pyrroline-5-carboxylate + H2O (R03314). Non-enzymatic.
Step 3: (S)-1-Pyrroline-5-carboxylate <=> L-Proline. L-Proline + NAD+ <=> (S)-1-Pyrroline-5-carboxylate + NADH + H+ (R01248, EC 1.5.1.2). Catalysed by pyrroline-5-carboxylate reductase: Ava_1616, Ava_2901. Alternatively: Reaction R01251 (Ava_1616, Ava_2901), as in step 4 of reaction sequence 37.
Step 4: L-Proline <=> (S)-1-Pyrroline-5-carboxylate. Reaction R01253 (Ava_2942), as in step 1 of reaction sequence 44.

## Reaction sequence 66
Step 1: Chorismate <=> Prephenate (R01715, EC 5.4.99.5). Catalysed by chorismate mutase: Ava_1690.
Step 2: Prephenate <=> Phenylpyruvate. Prephenate <=> Phenylpyruvate + H2O + CO2 (R01373, EC 4.2.1.51). Catalysed by prephenate dehydratase: Ava_1284.
Step 3: Phenylpyruvate <=> L-Phenylalanine. L-Phenylalanine + 2-Oxoglutarate <=> Phenylpyruvate + L-Glutamate (R00694, EC 2.6.1.1, 2.6.1.9). Catalysed by aspartate aminotransferase: Ava_2127; histidinol-phosphate aminotransferase: Ava_2242, Ava_4334.

## Reaction sequence 67 (genes listed for only part of it)
Step 1: L-Glutamate <=> 4-Aminobutanoate. Reaction R00261. No gene is listed for this step.
Step 2: 4-Aminobutanoate <=> Succinate semialdehyde. 4-Aminobutanoate + 2-Oxoglutarate <=> Succinate semialdehyde + L-Glutamate (R01648, EC 2.6.1.19). Catalysed by 4-aminobutyrate aminotransferase: Ava_0214.
Step 3: Succinate semialdehyde <=> Succinate. Succinate semialdehyde + NAD+ + H2O <=> Succinate + NADH + H+ (R00713, EC 1.2.1.16). Catalysed by succinate-semialdehyde dehydrogenase / glutarate-semialdehyde dehydrogenase: Ava_3534. Alternatively: Succinate semialdehyde + NADP+ + H2O <=> Succinate + NADPH + H+ (R00714, EC 1.2.1.16, 1.2.1.79). Catalysed by succinate-semialdehyde dehydrogenase / glutarate-semialdehyde dehydrogenase: Ava_3534.

## Reaction sequence 68 (genes listed for only part of it)
Step 1: Tetrahydrofolate <=> 5,10-Methylenetetrahydrofolate. Reaction R00945 (Ava_2076), as in step 6 of reaction sequence 51.
Step 2: 5,10-Methylenetetrahydrofolate <=> 5,10-Methenyltetrahydrofolate. 5,10-Methylenetetrahydrofolate + NADP+ <=> 5,10-Methenyltetrahydrofolate + NADPH (R01220, EC 1.5.1.5). Catalysed by methylenetetrahydrofolate dehydrogenase (NADP+) / methenyltetrahydrofolate cyclohydrolase: Ava_2703.
Step 3: 5,10-Methenyltetrahydrofolate <=> 10-Formyltetrahydrofolate. 5,10-Methenyltetrahydrofolate + H2O <=> 10-Formyltetrahydrofolate + H+ (R01655, EC 3.5.4.9). Catalysed by methylenetetrahydrofolate dehydrogenase (NADP+) / methenyltetrahydrofolate cyclohydrolase: Ava_2703.
Step 4: 10-Formyltetrahydrofolate <=> Tetrahydrofolate. Reaction R00943. No gene is listed for this step.

## Reaction sequence 69 (genes listed for only part of it)
Step 1: Sulfate <=> Adenylyl sulfate. ATP + Sulfate <=> Diphosphate + Adenylyl sulfate (R00529, EC 2.7.7.4). Catalysed by sulfate adenylyltransferase: Ava_2382.
Step 2: Adenylyl sulfate <=> 3'-Phosphoadenylyl sulfate. Reaction R00509. No gene is listed for this step.
Step 3: 3'-Phosphoadenylyl sulfate <=> Sulfite. Thioredoxin + 3'-Phosphoadenylyl sulfate <=> Thioredoxin disulfide + Sulfite + Adenosine 3',5'-bisphosphate (R02021, EC 1.8.4.8). Catalysed by phosphoadenosine phosphosulfate reductase: Ava_3330.
Step 4: Sulfite <=> Hydrogen sulfide. Hydrogen sulfide + 6 Oxidized ferredoxin + 3 H2O <=> Sulfite + 6 Reduced ferredoxin + 6 H+ (R00859, EC 1.8.7.1). Catalysed by sulfite reductase (ferredoxin): Ava_5043.

## Reaction sequence 70 (genes listed for only part of it)
Step 1: Pyruvate <=> (R)-2-Methylmalate. Reaction R07399. No gene is listed for this step.
Step 2: (R)-2-Methylmalate <=> 2-Methylmaleate. (R)-2-Methylmalate <=> 2-Methylmaleate + H2O (R03896, EC 4.2.1.35). Catalysed by 3-isopropylmalate/(R)-2-methylmalate dehydratase large subunit: Ava_3967; 3-isopropylmalate/(R)-2-methylmalate dehydratase small subunit: Ava_3966.
Step 3: 2-Methylmaleate <=> D-erythro-3-Methylmalate. 2-Methylmaleate + H2O <=> D-erythro-3-Methylmalate (R03898, EC 4.2.1.35). Catalysed by 3-isopropylmalate/(R)-2-methylmalate dehydratase large subunit: Ava_3967; 3-isopropylmalate/(R)-2-methylmalate dehydratase small subunit: Ava_3966.
Step 4: D-erythro-3-Methylmalate <=> 2-Oxobutanoate. 2-Oxobutanoate + CO2 + NADH + H+ <=> D-erythro-3-Methylmalate + NAD+ (R00994, EC 1.1.1.85). Catalysed by 3-isopropylmalate dehydrogenase: Ava_2987.

## Reaction sequence 71 (genes listed for only part of it)
Step 1: GMP <=> Guanosine. GMP + H2O <=> Guanosine + Orthophosphate (R01227, EC 3.1.3.5). Catalysed by 5'/3'-nucleotidase: Ava_2116, Ava_3836; 5'-nucleotidase / UDP-sugar diphosphatase: Ava_3996.
Step 2: Guanosine <=> Guanine. Guanosine + Orthophosphate <=> Guanine + alpha-D-Ribose 1-phosphate (R02147, EC 2.4.2.1). Catalysed by purine-nucleoside/S-methyl-5'-thioadenosine phosphorylase / adenosine deaminase: Ava_1419.
Step 3: Guanine <=> Xanthine. Reaction R01676. No gene is listed for this step.
Step 4: Xanthine <=> Urate. Reaction R02103 (Ava_C0126, Ava_C0127, Ava_C0128), as in step 7 of reaction sequence 17.

## Reaction sequence 72 (genes listed for only part of it)
Step 1: 5-(2-Hydroxyethyl)-4-methylthiazole <=> 4-Methyl-5-(2-phosphooxyethyl)thiazole. Reaction R04448. No gene is listed for this step.
Step 2: New starting compound: 4-Amino-5-hydroxymethyl-2-methylpyrimidine <=> 4-Amino-2-methyl-5-(phosphooxymethyl)pyrimidine. ATP + 4-Amino-5-hydroxymethyl-2-methylpyrimidine <=> ADP + 4-Amino-2-methyl-5-(phosphooxymethyl)pyrimidine (R03471, EC 2.7.1.49). Catalysed by hydroxymethylpyrimidine/phosphomethylpyrimidine kinase: Ava_3519.
Step 3: 4-Amino-2-methyl-5-(phosphooxymethyl)pyrimidine <=> 4-Amino-5-hydroxymethyl-2-methylpyrimidine diphosphate. Reaction R04509 (Ava_3519), as in step 7 of reaction sequence 60.
Step 4: 4-Amino-5-hydroxymethyl-2-methylpyrimidine diphosphate + 4-Methyl-5-(2-phosphooxyethyl)thiazole <=> Thiamin monophosphate. 4-Amino-5-hydroxymethyl-2-methylpyrimidine diphosphate + 4-Methyl-5-(2-phosphooxyethyl)thiazole <=> Diphosphate + Thiamin monophosphate (R03223, EC 2.5.1.3). Catalysed by thiamine-phosphate pyrophosphorylase: Ava_5047.

## Reaction sequence 73 (genes listed for only part of it)
Step 1: 3-Phospho-D-glycerate <=> 3-Phosphonooxypyruvate. 3-Phospho-D-glycerate + NAD+ <=> 3-Phosphonooxypyruvate + NADH + H+ (R01513, EC 1.1.1.95). Catalysed by D-3-phosphoglycerate dehydrogenase / 2-oxoglutarate reductase: Ava_3759.
Step 2: 3-Phosphonooxypyruvate <=> O-Phospho-L-serine. O-Phospho-L-serine + 2-Oxoglutarate <=> 3-Phosphonooxypyruvate + L-Glutamate (R04173, EC 2.6.1.52). Catalysed by phosphoserine aminotransferase: Ava_1171.
Step 3: O-Phospho-L-serine <=> L-Serine. Reaction R00582. No gene is listed for this step.

## Reaction sequence 74 (genes listed for only part of it)
Step 1: L-Arginine <=> Agmatine. L-Arginine <=> Agmatine + CO2 (R00566, EC 4.1.1.19). Catalysed by arginine decarboxylase: Ava_3423; arginine decarboxylase: Ava_C0136.
Step 2: Agmatine <=> Putrescine. Agmatine + H2O <=> Putrescine + Urea (R01157, EC 3.5.3.11). Catalysed by agmatinase: Ava_0127.
Step 3: New starting compound: S-Adenosyl-L-methionine <=> S-Adenosylmethioninamine. Reaction R00178. No gene is listed for this step.
Step 4: S-Adenosylmethioninamine + Putrescine <=> Spermidine. Reaction R01920. No gene is listed for this step.

## Reaction sequence 75
Step 1: L-Glutamate <=> gamma-L-Glutamyl-L-cysteine. ATP + L-Glutamate + L-Cysteine <=> ADP + Orthophosphate + gamma-L-Glutamyl-L-cysteine (R00894, EC 6.3.2.2). Catalysed by glutamate---cysteine ligase / carboxylate-amine ligase: Ava_4113.
Step 2: gamma-L-Glutamyl-L-cysteine <=> Glutathione. ATP + gamma-L-Glutamyl-L-cysteine + Glycine <=> ADP + Orthophosphate + Glutathione (R00497, EC 6.3.2.3). Catalysed by glutathione synthase: Ava_1836.

## Reaction sequence 76 (genes listed for only part of it)
Step 1: sn-Glycerol 3-phosphate <=> 1-Acyl-sn-glycerol 3-phosphate. Reaction R00851. No gene is listed for this step.
Step 2: 1-Acyl-sn-glycerol 3-phosphate <=> Phosphatidate. Phosphatidate + CoA <=> 1-Acyl-sn-glycerol 3-phosphate + Acyl-CoA (R02241, EC 2.3.1.51). Catalysed by 1-acyl-sn-glycerol-3-phosphate acyltransferase: Ava_2731.
Step 3: Phosphatidate <=> 1,2-Diacyl-sn-glycerol. Reaction R02239. No gene is listed for this step.
Step 4: 1,2-Diacyl-sn-glycerol <=> Triacylglycerol. Triacylglycerol + CoA <=> 1,2-Diacyl-sn-glycerol + Acyl-CoA (R02251, EC 2.3.1.20). Catalysed by diacylglycerol/phytol O-acyltransferase: Ava_0359, Ava_4527.

## Reaction sequence 77 (genes listed for only part of it)
Step 1: UDP-glucose <=> UDP-glucuronate. UDP-glucose + H2O + 2 NAD+ <=> UDP-glucuronate + 2 NADH + 2 H+ (R00286, EC 1.1.1.22). Catalysed by UDPglucose 6-dehydrogenase: Ava_4589.
Step 2: UDP-glucuronate <=> UDP-D-xylose. UDP-glucuronate <=> UDP-D-xylose + CO2 (R01384, EC 4.1.1.35). Catalysed by UDP-glucuronate decarboxylase: Ava_4588.
Step 3: UDP-D-xylose <=> UDP-L-arabinose. Reaction R01473. No gene is listed for this step.

## Further reactions
3-Oxopropanoate <=> 3-Hydroxypropanoate. 3-Hydroxypropanoate + NADP+ <=> 3-Oxopropanoate + NADPH + H+ (R09289, EC 1.1.1.-). Catalysed by 3-hydroxy acid dehydrogenase / malonic semialdehyde reductase: Ava_2888.
trans,trans-Farnesyl diphosphate <=> Presqualene diphosphate. 2 trans,trans-Farnesyl diphosphate <=> Diphosphate + Presqualene diphosphate (R00702, EC 2.5.1.21). Catalysed by farnesyl-diphosphate farnesyltransferase: Ava_4808.
Presqualene diphosphate <=> Squalene. Presqualene diphosphate + NADPH + H+ <=> Diphosphate + Squalene + NADP+ (R02872, EC 2.5.1.21). Catalysed by farnesyl-diphosphate farnesyltransferase: Ava_4808.
2-Hydroxymuconate <=> gamma-Oxalocrotonate (R03966, EC 5.3.2.6). Catalysed by 4-oxalocrotonate tautomerase: Ava_4605.
2-Hydroxy-5-methyl-cis,cis-muconate <=> 2-Oxo-5-methyl-cis-muconate (R05389, EC 5.3.2.6). Catalysed by 4-oxalocrotonate tautomerase: Ava_4605.
L-Phenylalanine <=> trans-Cinnamate. L-Phenylalanine <=> trans-Cinnamate + Ammonia (R00697, EC 4.3.1.24). Catalysed by phenylalanine ammonia-lyase: Ava_3988.
Pyruvate <=> Phosphoenolpyruvate. ATP + Pyruvate + H2O <=> AMP + Phosphoenolpyruvate + Orthophosphate (R00199, EC 2.7.9.2). Catalysed by pyruvate, water dikinase: Ava_0441, Ava_3388, Ava_3841, Ava_4569.
2-Oxoglutarate + Acetyl-CoA <=> (R)-2-Hydroxybutane-1,2,4-tricarboxylate. Acetyl-CoA + H2O + 2-Oxoglutarate <=> (R)-2-Hydroxybutane-1,2,4-tricarboxylate + CoA (R00271, EC 2.3.3.14). Catalysed by homocitrate synthase NifV: Ava_0938, Ava_3956, Ava_4041.
2-Oxoglutarate <=> L-Glutamate. L-Glutamate + NADP+ + H2O <=> 2-Oxoglutarate + Ammonia + NADPH + H+ (R00248, EC 1.4.1.3). Catalysed by glutamate dehydrogenase (NAD(P)+): Ava_1204, Ava_4115.
5'-Methylthioadenosine <=> S-Methyl-5-thio-D-ribose 1-phosphate. 5'-Methylthioadenosine + Orthophosphate <=> Adenine + S-Methyl-5-thio-D-ribose 1-phosphate (R01402, EC 2.4.2.28). Catalysed by 5'-methylthioadenosine phosphorylase: Ava_1653; purine-nucleoside/S-methyl-5'-thioadenosine phosphorylase / adenosine deaminase: Ava_1419.
S-Methyl-5-thio-D-ribose 1-phosphate <=> S-Methyl-5-thio-D-ribulose 1-phosphate (R04420, EC 5.3.1.23). Catalysed by methylthioribose-1-phosphate isomerase: Ava_3544.
1,2-Dihydroxy-5-(methylthio)pent-1-en-3-one <=> 4-Methylthio-2-oxobutanoic acid. 1,2-Dihydroxy-5-(methylthio)pent-1-en-3-one + Oxygen <=> 4-Methylthio-2-oxobutanoic acid + Formate (R07364, EC 1.13.11.54). Catalysed by 1,2-dihydroxy-3-keto-5-methylthiopentene dioxygenase: Ava_4291.
trans-Anhydromevalonate 5-phosphate <=> Isopentenyl phosphate. trans-Anhydromevalonate 5-phosphate <=> Isopentenyl phosphate + CO2 (R12895, EC 4.1.1.126). Catalysed by flavin prenyltransferase: Ava_0550.

This pathway is Metabolic pathways - Trichormus variabilis.
KEGG pathway ava01100
